cyanate degradation in an organism or community that the file does not name
Subsystem of Model Exported from COBRA Toolbox (emilpaulitz/PCM), a genome-scale metabolic model of an organism or community that the file does not name. It holds 4 reactions and 16 genes.

1. RXN0-5224:NIL, EC 4.2.1.1
   H2O + CARBON-DIOXIDE <-> H+ + H2CO3  (dark_Cytoplasm)
   Genes: COBRAProtein410 or COBRAProtein406 or COBRAProtein396 or COBRAProtein404 or COBRAProtein401 or COBRAProtein407 or COBRAProtein397 or COBRAProtein402 or COBRAProtein403 or COBRAProtein398 or COBRAProtein409 or COBRAProtein408 or COBRAProtein400 or COBRAProtein411 or COBRAProtein405 or COBRAProtein399

2. RXN0-5224:NIL, EC 4.2.1.1
   H2O + CARBON-DIOXIDE <-> H+ + H2CO3  (light_Cytoplasm)
   Genes: COBRAProtein410 or COBRAProtein406 or COBRAProtein396 or COBRAProtein404 or COBRAProtein401 or COBRAProtein407 or COBRAProtein397 or COBRAProtein402 or COBRAProtein403 or COBRAProtein398 or COBRAProtein409 or COBRAProtein408 or COBRAProtein400 or COBRAProtein411 or COBRAProtein405 or COBRAProtein399

3. RXN0-5224:NIL, EC 4.2.1.1
   H2O + CARBON-DIOXIDE <-> H+ + H2CO3  (dark_Plastid)
   Genes: COBRAProtein410 or COBRAProtein406 or COBRAProtein396 or COBRAProtein404 or COBRAProtein401 or COBRAProtein407 or COBRAProtein397 or COBRAProtein402 or COBRAProtein403 or COBRAProtein398 or COBRAProtein409 or COBRAProtein408 or COBRAProtein400 or COBRAProtein411 or COBRAProtein405 or COBRAProtein399

4. RXN0-5224:NIL, EC 4.2.1.1
   H2O + CARBON-DIOXIDE <-> H+ + H2CO3  (light_Plastid)
   Genes: COBRAProtein410 or COBRAProtein406 or COBRAProtein396 or COBRAProtein404 or COBRAProtein401 or COBRAProtein407 or COBRAProtein397 or COBRAProtein402 or COBRAProtein403 or COBRAProtein398 or COBRAProtein409 or COBRAProtein408 or COBRAProtein400 or COBRAProtein411 or COBRAProtein405 or COBRAProtein399